C_acetobutylicum (DriesClose/Validation-PaRMMoSaHN): genome-scale metabolic model of an organism or community that the file does not name
File C_acetobutylicum_gapseq_an-draft.xml in the GitHub repository DriesClose/Validation-PaRMMoSaHN.
gapseq version: 1.4.0; Sequence DB md5sum: 954ab58 (2024-11-06, Bacteria)

The model has 2236 reactions, 2001 metabolites and 664 genes. Metabolites by compartment: cytosol 1796, extracellular space 190, periplasm 15.

Subsystems (reactions, genes):
- Reactions with no subsystem: 265, 114
- Exchange and demand reactions: 191, 0
- oleate beta-oxidation: 103, 6
- palmitate biosynthesis II (type II fatty acid synthase): 96, 13
- stearate biosynthesis II (bacteria and plants): 96, 13
- PWY-8279: 87, 13
- stearate biosynthesis IV: 82, 12
- fatty acid salvage: 81, 5
- phytol degradation: 80, 11
- serotonin degradation: 79, 12
- valproate beta-oxidation: 66, 6
- anteiso-branched-chain fatty acid biosynthesis: 66, 15
- odd iso-branched-chain fatty acid biosynthesis: 66, 15
- even iso-branched-chain fatty acid biosynthesis: 66, 15
- mycolate biosynthesis: 64, 11
- sphingosine and sphingosine-1-phosphate metabolism: 63, 5
- 2-methyl-branched fatty acid beta-oxidation: 63, 6
- palmitoleate biosynthesis I (from (5Z)-dodec-5-enoate): 63, 13
- platensimycin biosynthesis: 62, 8
- fatty acid elongation -- saturated: 62, 11
- fatty acid beta-oxidation I: 60, 5
- fatty acid beta-oxidation II (peroxisome): 60, 5
- benzoyl-CoA biosynthesis: 60, 5
- fatty acid beta-oxidation VI (peroxisome): 60, 5
- streptorubin B biosynthesis: 59, 10
- noradrenaline and adrenaline degradation: 58, 10
- 8-amino-7-oxononanoate biosynthesis I: 58, 10
- octane oxidation: 57, 2
- (5Z)-dodecenoate biosynthesis I: 57, 10
- gondoate biosynthesis (anaerobic): 57, 10
- oleate biosynthesis IV (anaerobic): 57, 10
- (5Z)-dodecenoate biosynthesis II: 57, 10
- fatty acid alpha-oxidation II: 56, 1
- ceramide degradation by alpha-oxidation: 56, 1
- ceramide and sphingolipid recycling and degradation (yeast): 56, 1
- (8E,10E)-dodeca-8,10-dienol biosynthesis: 54, 5
- tetradecanoate biosynthesis (mitochondria): 54, 13
- heterolactic fermentation: 52, 26
- cis-vaccenate biosynthesis: 52, 13
- pyrimidine deoxyribonucleotides de novo biosynthesis I: 50, 29
- suberin monomers biosynthesis: 49, 1
- pyrimidine deoxyribonucleotides de novo biosynthesis III: 48, 28
- octanoyl-[acyl-carrier protein] biosynthesis (mitochondria, yeast): 48, 10
- cutin biosynthesis: 47, 0
- stearate biosynthesis I (animals and fungi): 47, 0
- sporopollenin precursors biosynthesis: 47, 0
- L-tryptophan degradation V (side chain pathway): 46, 9
- adipate biosynthesis: 44, 7
- adipate degradation: 44, 7
- glycolysis I (from glucose 6-phosphate): 43, 16
- ethanol degradation II: 43, 9
- glycolysis III (from glucose): 42, 16
- L-tryptophan degradation X (mammalian, via tryptamine): 42, 5
- dopamine degradation: 42, 2
- aromatic biogenic amine degradation (bacteria): 42, 2
- phenylacetate degradation I (aerobic): 42, 5
- benzoyl-CoA degradation I (aerobic): 42, 5
- stearate biosynthesis III (fungi): 42, 10
- putrescine degradation III: 41, 2
- cholesterol degradation to androstenedione I (cholesterol oxidase): 41, 4
- cholesterol degradation to androstenedione II (cholesterol dehydrogenase): 41, 4
- docosahexaenoate biosynthesis III (6-desaturase, mammals): 41, 3
- (4Z,7Z,10Z,13Z,16Z)-docosapentaenoate biosynthesis (6-desaturase): 41, 3
- methyl ketone biosynthesis (engineered): 41, 3
- pyruvate fermentation to hexanol (engineered): 40, 7
- 8-amino-7-oxononanoate biosynthesis IV: 40, 6
- palmitate biosynthesis I (type I fatty acid synthase): 40, 14
- glycolysis II (from fructose 6-phosphate): 39, 15
- BIFIDOSHUNT2: 39, 18
- androstenedione degradation: 39, 5
- oleate biosynthesis I (plants): 39, 3
- Bifidobacterium shunt: 38, 18
- 4-hydroxybenzoate biosynthesis III (plants): 38, 4
- androstenedione degradation II (anaerobic): 38, 4
- long chain fatty acid ester synthesis (engineered): 37, 4
- pyrimidine deoxyribonucleotides biosynthesis from CTP: 37, 26
- pyrimidine deoxyribonucleotides de novo biosynthesis II: 37, 9
- glycolysis IV (plant cytosol): 37, 15
- pyruvate fermentation to isobutanol (engineered): 36, 15
- pyrimidine deoxyribonucleotides de novo biosynthesis IV: 36, 26
- fatty acid biosynthesis initiation (type I): 35, 13
- phenylethanol biosynthesis: 35, 9
- salidroside biosynthesis: 35, 9
- capsaicin biosynthesis: 35, 1
- Spodoptera littoralis pheromone biosynthesis: 35, 4
- mitochondrial NADPH production (yeast): 34, 3
- L-glutamate degradation V (via hydroxyglutarate): 34, 14
- pyruvate fermentation to butanol I: 34, 16
- formaldehyde assimilation II (assimilatory RuMP Cycle): 34, 11
- long-chain fatty acid activation: 33, 0
- wax esters biosynthesis II: 33, 0
- gamma-linolenate biosynthesis II (animals): 33, 0
- linoleate biosynthesis II (animals): 33, 0
- phosphatidylcholine acyl editing: 33, 0
- 6-gingerol analog biosynthesis (engineered): 33, 0
- alkane biosynthesis II: 33, 0
- icosapentaenoate biosynthesis II (6-desaturase, mammals): 33, 0
- icosapentaenoate biosynthesis III (8-desaturase, mammals): 33, 0
- butanol and isobutanol biosynthesis (engineered): 31, 14
- UTP and CTP dephosphorylation I: 31, 23
- dZTP biosynthesis: 31, 7
- ethanol degradation IV: 30, 2
- tunicamycin biosynthesis: 30, 5
- pyruvate fermentation to butanoate: 30, 13
- (R)- and (S)-3-hydroxybutanoate biosynthesis (engineered): 30, 6
- pyridine nucleotide cycling (plants): 29, 14
- 3-hydroxypropanoate/4-hydroxybutanate cycle: 29, 11
- pyruvate fermentation to butanol II (engineered): 29, 8
- L-phenylalanine degradation IV (mammalian, via side chain): 29, 10
- detoxification of reactive carbonyls in chloroplasts: 29, 7
- L-isoleucine degradation I: 29, 5
- 4-oxopentanoate degradation: 29, 5
- inosine 5'-phosphate degradation: 28, 4
- adenosine nucleotides degradation II: 28, 4
- reductive TCA cycle I: 28, 12
- 1,3-propanediol biosynthesis (engineered): 28, 9
- L-arabinose degradation II: 28, 10
- Rubisco shunt: 27, 10
- guanosine nucleotides degradation III: 27, 4
- formaldehyde assimilation III (dihydroxyacetone cycle): 27, 12
- Calvin-Benson-Bassham cycle: 26, 11
- ethanol degradation III: 26, 1
- 2-methylpropene degradation: 26, 5
- TCA cycle IV (2-oxoglutarate decarboxylase): 26, 10
- methylglyoxal degradation III: 26, 7
- D-galactose degradation IV: 26, 7
- D-arabinose degradation V: 26, 7
- glutaryl-CoA degradation: 25, 6
- methylaspartate cycle: 25, 10
- TCA cycle V (2-oxoglutarate synthase): 25, 11
- 3-methylbutanol biosynthesis (engineered): 25, 16
- PWY-8427: 25, 5
- petroselinate biosynthesis: 25, 11
- peptidoglycan recycling I: 24, 9
- MUC-GLYCAN DEG: 24, 8
- glycogen degradation I: 24, 10
- histamine degradation: 24, 2
- hypotaurine degradation: 24, 5
- TCA cycle I (prokaryotic): 24, 9
- gluconeogenesis III: 24, 12
- L-phenylalanine degradation III: 24, 15
- homocysteine and cysteine interconversion: 24, 7
- PWY-8404: 23, 11
- fatty acid alpha-oxidation I (plants): 23, 1
- alkane oxidation: 23, 1
- limonene degradation IV (anaerobic): 23, 1
- TCA cycle VII (acetate-producers): 23, 9
- TCA cycle VI (Helicobacter): 23, 9
- propanoate fermentation to 2-methylbutanoate: 23, 4
- L-isoleucine biosynthesis I (from threonine): 22, 10
- Entner-Doudoroff pathway III (semi-phosphorylative): 22, 10
- partial TCA cycle (obligate autotrophs): 22, 7
- L-tyrosine degradation III: 22, 13
- sitosterol degradation to androstenedione: 22, 2
- bacterial bioluminescence: 22, 4
- unsaturated, even numbered fatty acid beta-oxidation: 22, 1
- L-isoleucine biosynthesis III: 21, 8
- L-valine biosynthesis: 21, 8
- L-methionine degradation III: 21, 12
- pyruvate fermentation to ethanol II: 21, 12
- adenosine deoxyribonucleotides de novo biosynthesis II: 21, 5
- guanosine deoxyribonucleotides de novo biosynthesis II: 21, 5
- glycolysis V (Pyrococcus): 21, 10
- methyl tert-butyl ether degradation: 21, 4
- reductive TCA cycle II: 21, 12
- FOLATE-SYN-GS1: 21, 10
- L-valine degradation II: 21, 10
- L-leucine degradation III: 21, 10
- L-isoleucine degradation II: 21, 10
- L-valine degradation I: 21, 9
- thyroid hormone metabolism II (via conjugation and/or degradation): 21, 2
- melatonin degradation I: 21, 2
- adenine and adenosine salvage III: 20, 6
- gluconeogenesis I: 20, 14
- Entner-Doudoroff pathway II (non-phosphorylative): 20, 7
- ethanolamine utilization: 20, 11
- sucrose biosynthesis II: 20, 7
- pyruvate fermentation to ethanol III: 20, 9
- (S)-propane-1,2-diol degradation: 20, 12
- L-methionine biosynthesis I: 20, 7
- jasmonic acid biosynthesis: 20, 3
- saponin biosynthesis II: 20, 2
- heme degradation I: 20, 2
- nicotine degradation IV: 20, 2
- nicotine degradation V: 20, 2
- bile acid biosynthesis, neutral pathway: 20, 4
- tRNA charging: 20, 24
- L-isoleucine biosynthesis IV: 19, 8
- NAD/NADP-NADH/NADPH cytosolic interconversion (yeast): 19, 3
- guanosine ribonucleotides de novo biosynthesis: 19, 4
- anaerobic energy metabolism (invertebrates, cytosol): 19, 9
- pyruvate fermentation to ethanol I: 19, 9
- acetylene degradation: 19, 10
- pentose phosphate pathway (non-oxidative branch) II: 19, 8
- L-methionine biosynthesis II (plants): 19, 7
- ethylbenzene degradation (anaerobic): 19, 2
- 4-ethylphenol degradation (anaerobic): 19, 2
- fatty acid beta-oxidation (peroxisome, yeast): 19, 2
- 10-cis-heptadecenoyl-CoA degradation (yeast): 19, 2
- 10-trans-heptadecenoyl-CoA degradation (reductase-dependent, yeast): 19, 2
- 10-trans-heptadecenoyl-CoA degradation (MFE-dependent, yeast): 19, 2
- 9-cis, 11-trans-octadecadienoyl-CoA degradation (isomerase-dependent, yeast): 19, 2
- phenylethylamine degradation I: 19, 2
- L-tryptophan degradation VI (via tryptamine): 19, 1
- TYR-DEG-4HPAC: 19, 2
- adenosine nucleotides degradation I: 18, 3
- guanine and guanosine salvage: 18, 5
- TCA cycle II (plants and fungi): 18, 10
- TCA cycle III (animals): 18, 10
- melatonin degradation II: 18, 1
- cellulose degradation II (fungi): 17, 13
- NAD salvage pathway III (to nicotinamide riboside): 17, 5
- UTP and CTP de novo biosynthesis: 17, 4
- guanosine deoxyribonucleotides de novo biosynthesis I: 17, 3
- adenosine deoxyribonucleotides de novo biosynthesis: 17, 3
- L-glutamine biosynthesis III: 17, 5
- ethanol degradation I: 17, 8
- acetaldehyde biosynthesis I: 17, 8
- phosphatidylethanolamine biosynthesis I: 17, 2
- L-isoleucine biosynthesis II: 16, 10
- nucleoside and nucleotide degradation (archaea): 16, 2
- ppGpp biosynthesis: 16, 3
- purine deoxyribonucleosides salvage: 16, 2
- guanosine nucleotides degradation II: 16, 2
- TCA cycle VIII (Chlamydia): 16, 11
- L-phenylalanine degradation VI (Stickland reaction): 16, 9
- beta-alanine biosynthesis II: 16, 3
- purine ribonucleosides degradation: 16, 5
- xyloglucan degradation II (exoglucanase): 16, 7
- alpha-tomatine degradation: 15, 8
- linamarin degradation: 15, 8
- coumarin biosynthesis (via 2-coumarate): 15, 8
- lotaustralin degradation: 15, 8
- linustatin bioactivation: 15, 8
- neolinustatin bioactivation: 15, 8
- firefly bioluminescence: 15, 8
- pyrimidine deoxyribonucleotides dephosphorylation: 15, 4
- pyrimidine deoxyribonucleotide phosphorylation: 15, 2
- guanosine nucleotides degradation I: 15, 1
- adenine and adenosine salvage I: 15, 5
- (S)-lactate fermentation to propanoate, acetate and hydrogen: 15, 13
- type I lipoteichoic acid biosynthesis (S. aureus): 15, 3
- glycogen degradation II: 15, 4
- seleno-amino acid biosynthesis (plants): 15, 9
- L-tyrosine degradation V (Stickland reaction): 15, 9
- PWY-8017-2: 15, 9
- folate transformations II: 15, 9
- PWY-8440: 15, 5
- peptidoglycan recycling II: 14, 2
- CMP phosphorylation: 14, 3
- ethylmalonyl-CoA pathway: 14, 6
- PWY-8425: 14, 6
- PEPTIDOGLYCANSYN-PWY2: 14, 12
- D-galactose degradation I (Leloir pathway): 14, 10
- incomplete reductive TCA cycle: 14, 10
- 4-hydroxybenzoate biosynthesis I (eukaryotes): 14, 9
- starch biosynthesis: 14, 6
- N10-formyl-tetrahydrofolate biosynthesis: 14, 8
- pentose phosphate pathway (non-oxidative branch): 14, 5
- oleate biosynthesis II (animals and fungi): 14, 0
- phenylpropanoid biosynthesis: 14, 4
- 4-chlorocatechol degradation: 14, 2
- 3-chlorocatechol degradation I (ortho): 14, 2
- 4,5-dichlorocatechol degradation: 14, 2
- chlorosalicylate degradation: 14, 2
- 3-chlorocatechol degradation II (ortho): 14, 2
- phosphatidate metabolism, as a signaling molecule: 14, 1
- starch degradation I: 13, 7
- purine nucleobases degradation II (anaerobic): 13, 8
- sucrose degradation II (sucrose synthase): 13, 6
- glucose and glucose-1-phosphate degradation: 13, 3
- UDP-N-acetyl-D-galactosamine biosynthesis II: 13, 12
- tropane alkaloids biosynthesis: 13, 9
- 4-methylcatechol degradation (ortho cleavage): 13, 5
- methylerythritol phosphate pathway I: 13, 8
- methylerythritol phosphate pathway II: 13, 8
- xanthine and xanthosine salvage: 13, 5
- adenine and adenosine salvage V: 13, 3
- purine deoxyribonucleosides degradation II: 13, 3
- purine deoxyribonucleosides degradation I: 13, 3
- L-citrulline biosynthesis: 12, 9
- sucrose degradation III (sucrose invertase): 12, 9
- UDP-N-acetyl-D-glucosamine biosynthesis II: 12, 7
- sucrose degradation IV (sucrose phosphorylase): 12, 4
- starch degradation V: 12, 3
- salinosporamide A biosynthesis: 12, 3
- fluoroacetate and fluorothreonine biosynthesis: 12, 3
- BAI-PWY: 12, 6
- fatty acid biosynthesis initiation I: 12, 8
- NAD salvage pathway I (PNC VI cycle): 11, 11
- NAD phosphorylation and dephosphorylation: 11, 3
- gallate degradation III (anaerobic): 11, 9
- polyhydroxybutanoate biosynthesis: 11, 5
- UMP biosynthesis II: 11, 7
- sucrose degradation V (sucrose alpha-glucosidase): 11, 10
- D-galacturonate degradation I: 11, 6
- pentose phosphate pathway (partial): 11, 3
- L-histidine biosynthesis: 11, 11
- L-leucine degradation I: 11, 4
- arsenic detoxification (mammals): 11, 2
- 5-chloro-3-methyl-catechol degradation: 11, 1
- 2,4-dichlorotoluene degradation: 11, 1
- 2,5-dichlorotoluene degradation: 11, 1
- 3,4-dichlorotoluene degradation: 11, 1
- flavin biosynthesis I (bacteria and plants): 10, 5
- EXC-STARCH-N27: 10, 24
- S-adenosyl-L-methionine salvage I: 10, 4
- PWY-6151-GS: 10, 4
- adenine salvage: 10, 5
- C4 photosynthetic carbon assimilation cycle, NAD-ME type: 10, 8
- C4 photosynthetic carbon assimilation cycle, PEPCK type: 10, 8
- reductive glycine pathway of autotrophic CO2 fixation: 10, 4
- L-glutamate degradation XI (reductive Stickland reaction): 10, 9
- L-arginine biosynthesis II (acetyl cycle): 10, 11
- L-arginine biosynthesis III (via N-acetyl-L-citrulline): 10, 11
- UDP-N-acetylmuramoyl-pentapeptide biosynthesis II (lysine-containing): 10, 10
- UDP-N-acetylmuramoyl-pentapeptide biosynthesis I (meso-diaminopimelate containing): 10, 10
- formaldehyde assimilation I (serine pathway): 10, 11
- L-cysteine biosynthesis III (from L-homocysteine): 10, 7
- tetrahydrofolate biosynthesis: 10, 6
- dTMP de novo biosynthesis (mitochondrial): 10, 6
- glycogen biosynthesis I (from ADP-D-Glucose): 10, 5
- dTDP-L-rhamnose biosynthesis: 10, 7
- L-leucine biosynthesis: 10, 8
- backdoor pathway of androgen biosynthesis: 10, 2
- bile acid 7alpha-dehydroxylation: 10, 6
- bile acid 7beta-dehydroxylation: 10, 6
- peptidoglycan maturation (meso-diaminopimelate containing): 10, 4
- pyruvate fermentation to (R)-acetoin II: 9, 5
- flavin biosynthesis III (fungi): 9, 5
- NAD de novo biosynthesis I (from aspartate): 9, 6
- L-proline biosynthesis I: 9, 3
- L-Ndelta-acetylornithine biosynthesis: 9, 6
- 4-aminobutanoate degradation V: 9, 11
- L-arginine degradation I (arginase pathway): 9, 3
- stachyose degradation: 9, 10
- trehalose degradation V: 9, 4
- L-arginine degradation X (arginine monooxygenase pathway): 9, 3
- indole-3-acetate biosynthesis II: 9, 7
- PWY-8086-GS: 9, 9
- thiazole component of thiamine diphosphate biosynthesis II: 9, 7
- UDP-N-acetyl-D-glucosamine biosynthesis I: 9, 4
- L-lysine biosynthesis II: 9, 11
- L-lysine degradation X: 9, 6
- L-arginine degradation VI (arginase 2 pathway): 9, 3
- photorespiration II: 9, 11
- photorespiration III: 9, 9
- PWY-8187: 9, 3
- L-tryptophan degradation IV (via indole-3-lactate): 9, 8
- folate transformations I: 9, 5
- starch degradation III: 9, 4
- anandamide biosynthesis I: 9, 2
- LNT-DEGRADATION: 9, 9
- 1,3-dimethylbenzene degradation to 3-methylbenzoate: 9, 5
- 1,4-dimethylbenzene degradation to 4-methylbenzoate: 9, 5
- 3-chlorotoluene degradation II: 9, 5
- salicin biosynthesis: 9, 5
- toluene degradation to benzoate: 9, 5
- pyrimidine deoxyribonucleosides degradation: 9, 2
- testosterone and androsterone degradation to androstendione: 9, 2
- phosphatidylcholine biosynthesis II: 9, 2
- allopregnanolone biosynthesis: 9, 1
- di-trans,poly-cis-undecaprenyl phosphate biosynthesis: 9, 3
- PWY66-429: 9, 6
- pyruvate fermentation to (R)-acetoin I: 8, 5
- pyruvate fermentation to (S)-acetoin: 8, 5
- chitin degradation II (Vibrio): 8, 1
- chitin degradation III (Serratia): 8, 1
- poly(ribitol phosphate) wall teichoic acid biosynthesis I (B. subtilis): 8, 24
- poly(ribitol phosphate) wall teichoic acid biosynthesis II (S. aureus): 8, 24
- poly(3-O-beta-D-glucopyranosyl-N-acetylgalactosamine 1-phosphate) wall teichoic acid biosynthesis: 8, 24
- poly(glycerol phosphate) wall teichoic acid biosynthesis: 8, 24
- NAD(P)/NADPH interconversion: 8, 2
- SO4ASSIM-PWY2: 8, 4
- L-proline degradation I: 8, 2
- GDP-glucose biosynthesis: 8, 3
- glyoxylate cycle: 8, 2
- L-glutamate degradation II: 8, 7
- (R)-cysteate degradation: 8, 6
- 6-hydroxymethyl-dihydropterin diphosphate biosynthesis I: 8, 2
- L-lysine biosynthesis I: 8, 11
- L-lysine biosynthesis VI: 8, 10
- L-lysine degradation I: 8, 6
- UMP biosynthesis I: 8, 6
- UMP biosynthesis III: 8, 7
- UDP-N-acetylmuramoyl-pentapeptide biosynthesis III (meso-diaminopimelate containing): 8, 8
- L-proline biosynthesis III: 8, 2
- TRPSYN-PWY2: 8, 7
- chitin derivatives degradation: 8, 4
- GDP-mannose biosynthesis: 8, 4
- formaldehyde oxidation I: 8, 2
- hydrogen sulfide biosynthesis II (mammalian): 8, 7
- glucosylglycerol biosynthesis: 8, 4
- pyruvate fermentation to propanoate I: 8, 5
- 4-deoxy-L-threo-hex-4-enopyranuronate degradation: 8, 7
- PWY-8448: 8, 1
- succinate fermentation to butanoate: 8, 9
- glucose degradation (oxidative): 8, 2
- L-ascorbate biosynthesis VI (engineered pathway): 8, 1
- plasmalogen biosynthesis I (aerobic): 8, 2
- cob(II)yrinate a,c-diamide biosynthesis II (late cobalt incorporation): 8, 4
- catechol degradation to beta-ketoadipate: 8, 1
- iso-bile acids biosynthesis I: 8, 2
- bile acids 3-O-epimerization: 8, 2
- aerobic respiration II (cytochrome c) (yeast): 8, 3
- starch degradation II: 8, 1
- flavin biosynthesis II (archaea): 7, 5
- UTP and CTP dephosphorylation II: 7, 22
- NAD salvage pathway II (PNC IV cycle): 7, 8
- NAD salvage pathway V (PNC V cycle): 7, 7
- guanine and guanosine salvage II: 7, 3
- lactate fermentation to acetate, CO2 and hydrogen (Desulfovibrionales): 7, 6
- methylglyoxal degradation VI: 7, 6
- L-isoleucine biosynthesis V: 7, 1
- pyruvate fermentation to acetone: 7, 6
- isopropanol biosynthesis (engineered): 7, 6
- ethylene biosynthesis II (microbes): 7, 1
- D-galactose detoxification: 7, 8
- trehalose degradation IV: 7, 3
- indole-3-acetate biosynthesis III (bacteria): 7, 2
- indole-3-acetate biosynthesis IV (bacteria): 7, 2
- acrylonitrile degradation I: 7, 2
- L-aspartate degradation I: 7, 5
- L-aspartate biosynthesis: 7, 5
- L-aspartate degradation II: 7, 5
- sulfolactate degradation III: 7, 5
- coenzyme M biosynthesis II: 7, 5
- L-lysine degradation V: 7, 4
- 6-hydroxymethyl-dihydropterin diphosphate biosynthesis IV (Plasmodium): 7, 2
- THRBIOSYN-GS: 7, 6
- PWY1ZNC-1: 7, 4
- photorespiration: 7, 8
- L-tryptophan biosynthesis: 7, 7
- glucosinolate biosynthesis from homomethionine: 7, 5
- glucosinolate biosynthesis from phenylalanine: 7, 5
- glutathione-mediated detoxification I: 7, 5
- glucosinolate biosynthesis from tryptophan: 7, 5
- glutathione-mediated detoxification II: 7, 5
- glucosinolate biosynthesis from tyrosine: 7, 5
- felinine and 3-methyl-3-sulfanylbutan-1-ol biosynthesis: 7, 5
- S-(6-hydroxy-4-methylhexan-4-yl)-L-cysteinylglycine degradation: 7, 5
- glucosinolate biosynthesis from dihomomethionine: 7, 5
- glucosinolate biosynthesis from trihomomethionine: 7, 5
- glucosinolate biosynthesis from tetrahomomethionine: 7, 5
- glucosinolate biosynthesis from pentahomomethionine: 7, 5
- glucosinolate biosynthesis from hexahomomethionine: 7, 5
- folate polyglutamylation: 7, 3
- LWP-GS: 7, 5
- glycogen biosynthesis III (from alpha-maltose 1-phosphate): 7, 3
- inosine-5'-phosphate biosynthesis I: 7, 5
- L-leucine degradation IV (Stickland reaction): 7, 4
- D-phenylglycine degradation: 7, 2
- pectin degradation II: 7, 2
- acrylate degradation: 7, 1
- propanoyl-CoA degradation II: 7, 1
- capsiconiate biosynthesis: 7, 3
- 2,5-xylenol and 3,5-xylenol degradation: 7, 6
- methylsalicylate degradation: 7, 1
- methyl indole-3-acetate interconversion: 7, 1
- retinol biosynthesis: 7, 1
- cob(II)yrinate a,c-diamide biosynthesis I (early cobalt insertion): 7, 5
- aerobic respiration I (cytochrome c): 7, 3
- aerobic respiration III (alternative oxidase pathway): 7, 3
- (aminomethyl)phosphonate degradation: 6, 4
- glyphosate degradation III: 6, 4
- glycolate and glyoxylate degradation I: 6, 5
- pyruvate fermentation to acetate VIII: 6, 5
- tetrapyrrole biosynthesis I (from glutamate): 6, 8
- NAD phosphorylation and transhydrogenation: 6, 1
- PWY-8148: 6, 1
- NAD de novo biosynthesis IV (anaerobic): 6, 5
- NAD de novo biosynthesis III: 6, 5
- autoinducer AI-2 biosynthesis I: 6, 2
- autoinducer AI-2 biosynthesis II (Vibrio): 6, 2
- methylglyoxal degradation V: 6, 3
- glycine betaine degradation I: 6, 4
- L-lysine fermentation to acetate and butanoate: 6, 10
- L-ornithine biosynthesis I: 6, 7
- L-lysine biosynthesis IV: 6, 5
- L-lysine biosynthesis V: 6, 5
- UDP-alpha-D-glucose biosynthesis I: 6, 4
- drosopterin and aurodrosopterin biosynthesis: 6, 2
- L-lysine biosynthesis III: 6, 7
- L-cysteine biosynthesis I: 6, 8
- L-phenylalanine degradation II (anaerobic): 6, 8
- rosmarinic acid biosynthesis I: 6, 8
- UDP-N-acetyl-D-galactosamine biosynthesis III: 6, 2
- 1,5-anhydrofructose degradation: 6, 2
- D-fructuronate degradation: 6, 4
- 3,6-anhydro-alpha-L-galactopyranose degradation: 6, 6
- biotin-carboxyl carrier protein assembly: 6, 5
- inosine-5'-phosphate biosynthesis III: 6, 5
- IMPSYN-HIGH-HCO3: 6, 4
- phosphopantothenate biosynthesis I: 6, 3
- mandelate degradation I: 6, 1
- benzoate biosynthesis II (CoA-independent, non-beta-oxidative): 6, 1
- ethylene glycol degradation: 6, 4
- sorbitol biosynthesis II: 6, 1
- chorismate biosynthesis from 3-dehydroquinate: 6, 5
- FUCDEGRA-NP: 6, 5
- choline biosynthesis III: 6, 1
- phosphatidylcholine biosynthesis I: 6, 1
- m-cresol degradation: 6, 4
- estradiol biosynthesis I (via estrone): 6, 1
- ISOBILE-BIOSYN: 6, 2
- adenosylcobalamin biosynthesis from adenosylcobinamide-GDP I: 6, 2
- adeninyl adenosylcobamide biosynthesis from adenosylcobinamide-GDP: 6, 2
- 2-methyladeninyl adenosylcobamide biosynthesis from adenosylcobinamide-GDP: 6, 2
- 5-methoxy-6-methylbenzimidazolyl adenosylcobamide biosynthesis from adenosylcobinamide-GDP: 6, 2
- 5-methoxybenzimidazolyl adenosylcobamide biosynthesis from adenosylcobinamide-GDP: 6, 2
- 5-methylbenzimidazolyl adenosylcobamide biosynthesis from adenosylcobinamide-GDP: 6, 2
- 5-hydroxybenzimidazolyl adenosylcobamide biosynthesis from adenosylcobinamide-GDP: 6, 2
- benzimidazolyl adenosylcobamide biosynthesis from adenosylcobinamide-GDP: 6, 2
- acyl-[acyl-carrier protein] thioesterase pathway: 6, 3
- palmitoleate biosynthesis II (plants and bacteria): 6, 3
- mycobacterial sulfolipid biosynthesis: 6, 3
- succinate to cytochrome bo oxidase electron transfer: 6, 2
- NADH to fumarate electron transfer: 6, 2
- succinate to cytochrome bd oxidase electron transfer: 6, 2
- hydrogen to fumarate electron transfer: 6, 2
- glycerol-3-phosphate to fumarate electron transfer: 6, 2
- succinate to chytochrome c oxidase via cytochrome c6: 6, 2
- succinate to cytochrome c oxidase via plastocyanin: 6, 2
- succinate to plastoquinol oxidase: 6, 2
- phosphate acquisition: 5, 2
- adenosine ribonucleotides de novo biosynthesis: 5, 4
- coenzyme A biosynthesis I (prokaryotic): 5, 3
- NAD biosynthesis from 2-amino-3-carboxymuconate semialdehyde: 5, 4
- urea cycle: 5, 5
- reductive monocarboxylic acid cycle: 5, 2
- chitin degradation to ethanol: 5, 3
- glycine betaine degradation III: 5, 3
- cis-genanyl-CoA degradation: 5, 1
- mevalonate pathway II (archaea): 5, 3
- ketogenesis: 5, 3
- isoprene biosynthesis II (engineered): 5, 3
- mevalonate pathway IV (archaea): 5, 3
- mevalonate pathway I: 5, 3
- L-ornithine biosynthesis II: 5, 3
- ammonia assimilation cycle III: 5, 3
- L-asparagine biosynthesis III (tRNA-dependent): 5, 9
- coenzyme B biosynthesis: 5, 3
- nicotine biosynthesis: 5, 3
- glyphosate degradation II: 5, 0
- tetrahydromonapterin biosynthesis: 5, 1
- erythro-tetrahydrobiopterin biosynthesis I: 5, 1
- preQ0 biosynthesis: 5, 1
- threo-tetrahydrobiopterin biosynthesis: 5, 1
- toxoflavin biosynthesis: 5, 2
- L-arginine biosynthesis IV (archaebacteria): 5, 5
- ARGSYN-SUCC-PWY: 5, 7
- L-methionine salvage from L-homocysteine: 5, 2
- L-histidine degradation V: 5, 7
- ethylene glycol biosynthesis (engineered): 5, 6
- mannitol cycle: 5, 2
- mannitol degradation II: 5, 2
- PWY-8359: 5, 4
- putrescine degradation I: 5, 4
- reductive acetyl coenzyme A pathway I (homoacetogenic bacteria): 5, 4
- streptomycin biosynthesis: 5, 2
- CDP-6-deoxy-D-gulose biosynthesis: 5, 2
- diethylphosphate degradation: 5, 2
- glycerophosphodiester degradation: 5, 1
- Entner-Doudoroff shunt: 5, 3
- N-acetyl-D-galactosamine degradation: 5, 6
- D-galactosamine and N-acetyl-D-galactosamine degradation: 5, 6
- 5-aminoimidazole ribonucleotide biosynthesis I: 5, 5
- inosine-5'-phosphate biosynthesis II: 5, 3
- mono-trans, poly-cis decaprenyl phosphate biosynthesis: 5, 2
- PHLOROGLUCINOL-DEG-PWY: 5, 2
- rosmarinic acid biosynthesis II: 5, 4
- 4-nitrotoluene degradation I: 5, 1
- p-cymene degradation to p-cumate: 5, 1
- (-)-dehydrodiconiferyl alcohol degradation: 5, 1
- L-threonine degradation III (to methylglyoxal): 5, 4
- L-ascorbate biosynthesis IV (animals, D-glucuronate pathway): 5, 0
- PWY-8142: 5, 0
- pyrimidine deoxyribonucleosides salvage: 5, 2
- dTDP-D-desosamine biosynthesis: 5, 4
- dTDP-N-acetylviosamine biosynthesis: 5, 4
- inulin degradation: 5, 3
- pinoresinol degradation: 5, 1
- thiamine salvage IV (yeast): 5, 3
- thiazole component of thiamine diphosphate biosynthesis I: 5, 8
- THIAZOLE-SYN-GS1: 5, 8
- poly-hydroxy fatty acids biosynthesis: 5, 1
- maresin biosynthesis: 5, 1
- linoleate metabolites biosynthesis: 5, 1
- arachidonate metabolites biosynthesis: 5, 1
- icosapentaenoate metabolites biosynthesis: 5, 1
- docosahexaenoate metabolites biosynthesis: 5, 1
- cyclopropane fatty acid (CFA) biosynthesis: 5, 1
- sterculate biosynthesis: 5, 1
- muropeptide degradation: 5, 0
- PWY2: 4, 1
- pyruvate fermentation to acetoin III: 4, 4
- acetaldehyde biosynthesis II: 4, 4
- 4-amino-2-methyl-5-diphosphomethylpyrimidine biosynthesis II: 4, 1
- S-adenosyl-L-methionine cycle II: 4, 2
- spermidine biosynthesis I: 4, 2
- adenine and adenosine salvage II: 4, 3
- 5'-deoxyadenosine degradation II: 4, 1
- L-rhamnose degradation II: 4, 3
- L-carnitine degradation III: 4, 4
- protocatechuate degradation I (meta-cleavage pathway): 4, 4
- L-threonine degradation V: 4, 2
- methanogenesis from acetate: 4, 4
- mevalonate pathway III (archaea): 4, 2
- ammonia assimilation cycle II: 4, 2
- L-aspartate degradation II (aerobic): 4, 3
- L-aspartate degradation III (anaerobic): 4, 3
- PWY-8189: 4, 3
- mycolyl-arabinogalactan-peptidoglycan complex biosynthesis: 4, 6
- Salmonella enterica serotype O:54 O antigen biosynthesis: 4, 3
- Escherichia coli serotype O:85/Salmonella enterica serotype O:17 O antigen biosynthesis: 4, 3
- Escherichia coli serotype O:1B/Salmonella enterica serotype O:42 O antigen biosynthesis: 4, 3
- 6-hydroxymethyl-dihydropterin diphosphate biosynthesis III (Chlamydia): 4, 2
- L-homoserine biosynthesis: 4, 4
- sulfate activation for sulfonation: 4, 3
- L-serine biosynthesis II: 4, 6
- L-cysteine biosynthesis VII (from S-sulfo-L-cysteine): 4, 2
- L-homocysteine biosynthesis: 4, 8
- seleno-amino acid detoxification and volatilization I: 4, 5
- seleno-amino acid detoxification and volatilization III: 4, 5
- L-methionine degradation II: 4, 5
- dimethyl sulfide biosynthesis from methionine: 4, 5
- L-phenylalanine biosynthesis I: 4, 6
- indole-3-acetate biosynthesis VI (bacteria): 4, 7
- L-tyrosine biosynthesis I: 4, 7
- L-phenylalanine biosynthesis III (cytosolic, plants): 4, 5
- 4-aminobutanoate degradation III: 4, 4
- traumatin and (Z)-3-hexen-1-yl acetate biosynthesis: 4, 4
- erythritol biosynthesis I: 4, 4
- erythritol biosynthesis II: 4, 4
- N-acetylglucosamine degradation I: 4, 2
- D-sorbitol biosynthesis I: 4, 1
- sucrose biosynthesis III: 4, 1
- pentose phosphate pathway (oxidative branch) I: 4, 1
- GDP-L-fucose biosynthesis I (from GDP-D-mannose): 4, 2
- 2-methylcitrate cycle I: 4, 1
- 2-methylcitrate cycle II: 4, 1
- acrylate degradation II: 4, 1
- 2'-deoxy-alpha-D-ribose 1-phosphate degradation: 4, 3
- sedoheptulose bisphosphate bypass: 4, 3
- lactose and galactose degradation I: 4, 14
- 5-aminoimidazole ribonucleotide biosynthesis II: 4, 4
- L-alanine biosynthesis I: 4, 3
- L-valine degradation III (oxidative Stickland reaction): 4, 1
- PWY-8184: 4, 1
- L-leucine degradation V (oxidative Stickland reaction): 4, 1
- all-trans-farnesol biosynthesis: 4, 1
- bisabolene biosynthesis (engineered): 4, 1
- beta-D-glucuronide and D-glucuronate degradation: 4, 1
- maltose degradation: 4, 2
- tetrahydrofolate biosynthesis II: 4, 2
- D-galactarate degradation I: 4, 3
- L-arabinose degradation I: 4, 3
- L-lactaldehyde degradation (anaerobic): 4, 3
- CMP-N-acetylneuraminate biosynthesis II (bacteria): 4, 1
- L-lysine degradation XI (mammalian): 4, 3
- L-lysine degradation II (L-pipecolate pathway): 4, 3
- L-arginine degradation IX (arginine:pyruvate transaminase pathway): 4, 7
- trehalose degradation III: 4, 2
- kojibiose degradation: 4, 2
- ursodeoxycholate biosynthesis (bacteria): 4, 1
- PWY-8254: 4, 1
- siroheme biosynthesis: 4, 2
- 4-nitrophenol degradation I: 4, 1
- 4-hydroxyacetophenone degradation: 4, 1
- coenzyme A biosynthesis III (archaea): 4, 2
- 3-hydroxypropanoate cycle: 4, 5
- glyoxylate assimilation: 4, 5
- tetrahydromethanopterin biosynthesis: 4, 2
- phytosterol biosynthesis (plants): 4, 2